One subsystem of KBase model GCF_000258405.1, a genome-scale metabolic model of Ignavibacterium album JCM 16511: 3 reactions and 7 genes.
The model file names no subsystems; reactions are grouped by the subsystem or pathway that their identifiers have in BiGG, VMH, KEGG or MetaCyc, so a group may be only a fragment of its pathway.

reaction | equation | compartment | EC | gene rule | PMID
Glutathione:hydrogen-peroxide oxidoreductase | H2O2 + 2 GSH -> 2 H2O + Oxidized glutathione | cytosol | 1.11.1.9 | IALB_RS14150 | -
glutathione gamma-glutamylaminopeptidase | H2O + GSH <-> L-Glutamate + Cys-Gly | cytosol | 2.3.2.2, 3.4.19.13 | IALB_RS07700 | -
L-cysteinylglycine dipeptidase | H2O + Cys-Gly <-> Glycine + L-Cysteine | cytosol | 3.4.11.1, 3.4.11.2, 3.4.11.23 | IALB_RS04665 or IALB_RS07445 or IALB_RS14620 or IALB_RS10710 or IALB_RS13050 or IALB_RS13050 | -

Subsystem: Glutathione metabolism